Sulfur cycle - Legionella hackeliae
KEGG pathway lha01320
Organism: Legionella hackeliae (Prokaryotes > Bacteria > other Gammaproteobacteria > Legionella)
Genes are placed on KEGG's reference pathway by orthology. The organism may not use every step.
Class: Pathway map

Reactions
- Hydrogen sulfide => L-Cysteine. O-Acetyl-L-serine + Hydrogen sulfide <=> L-Cysteine + Acetate (R00897, EC 2.5.1.47). Catalysed by cysteine synthase: cysK (LHA_3116).
